beta-Alanine metabolism - Clostridium botulinum A2
KEGG pathway cby00410
Organism: Clostridium botulinum A2 (Prokaryotes > Bacteria > Clostridia > Clostridium)
Derived from the reference map by orthology, which does not show that the pathway is active here.
Class: Metabolism > Metabolism of other amino acids

Pyrimidine degradation, uracil => beta-alanine, thymine => 3-aminoisobutanoate (module M00046, complete in this genome):
(1) Uracil <=> 5,6-Dihydrouracil. 5,6-Dihydrouracil + NAD+ <=> Uracil + NADH + H+ (R00977, EC 1.3.1.1). Catalysed by dihydropyrimidine dehydrogenase (NAD+) subunit PreT: CLM_3183; dihydropyrimidine dehydrogenase (NAD+) subunit PreA: CLM_3182.
(2) 5,6-Dihydrouracil <=> 3-Ureidopropionate. 5,6-Dihydrouracil + H2O <=> 3-Ureidopropionate (R02269, EC 3.5.2.2). Catalysed by dihydropyrimidinase: hydA (CLM_3282).
(3) 3-Ureidopropionate <=> beta-Alanine. 3-Ureidopropionate + H2O <=> beta-Alanine + CO2 + Ammonia (R00905, EC 3.5.1.6). Catalysed by beta-ureidopropionase / N-carbamoyl-L-amino-acid hydrolase: atcC (CLM_0737).
(4) New starting compound: Thymine => (R)-5,6-Dihydrothymine. (R)-5,6-Dihydrothymine + NAD+ <=> Thymine + NADH + H+ (R11026, EC 1.3.1.1). Catalysed by dihydropyrimidine dehydrogenase (NAD+) subunit PreT: CLM_3183; dihydropyrimidine dehydrogenase (NAD+) subunit PreA: CLM_3182.
(5) (R)-5,6-Dihydrothymine => (R)-3-Ureidoisobutyrate. (R)-5,6-Dihydrothymine + H2O <=> (R)-3-Ureidoisobutyrate (R03055, EC 3.5.2.2). Catalysed by dihydropyrimidinase: hydA.
(6) (R)-3-Ureidoisobutyrate => (R)-3-Amino-2-methylpropanoate. (R)-3-Ureidoisobutyrate + H2O <=> (R)-3-Amino-2-methylpropanoate + CO2 + Ammonia (R04666, EC 3.5.1.6). Catalysed by beta-ureidopropionase / N-carbamoyl-L-amino-acid hydrolase: atcC.

Further reactions:
Propanoyl-CoA <=> Propenoyl-CoA. Electron-transferring flavoprotein + Propanoyl-CoA <=> Reduced electron-transferring flavoprotein + Propenoyl-CoA (R04432, EC 1.3.8.1). Catalysed by butyryl-CoA dehydrogenase: bcd (CLM_3611).
beta-Alanine => Pantothenate. ATP + (R)-Pantoate + beta-Alanine <=> AMP + Diphosphate + Pantothenate (R02473, EC 6.3.2.1). Catalysed by pantoate--beta-alanine ligase: panC (CLM_0504).
L-Aspartate => beta-Alanine. L-Aspartate <=> beta-Alanine + CO2 (R00489, EC 4.1.1.11, 4.1.1.15). Catalysed by aspartate 1-decarboxylase: panD (CLM_0503), panD (CLM_0370); glutamate decarboxylase: CLM_2134.
3-Aminopropanal => beta-Alanine. 3-Aminopropanal + NAD+ + H2O <=> beta-Alanine + NADH + H+ (R00904, EC 1.2.1.3). Catalysed by aldehyde dehydrogenase (NAD+): CLM_1257.
4-Aminobutyraldehyde => 4-Aminobutanoate. 4-Aminobutyraldehyde + NAD+ + H2O <=> 4-Aminobutanoate + NADH + H+ (R02549, EC 1.2.1.3). Catalysed by aldehyde dehydrogenase (NAD+): CLM_1257.

Modules complete in this genome:
Pyrimidine degradation, uracil => beta-alanine, thymine => 3-aminoisobutanoate (M00046)
